Reactions with no subsystem in Bacillus pseudofirmus (strain OF4) (part 6 of 6)
Subsystem of Path2Models BMID000000141890, a genome-scale metabolic model of Bacillus pseudofirmus (strain OF4). It holds 784 reactions and 571 genes.

reaction | equation | compartment | EC | gene rule | PMID
MNXR20332_i | a cis-3-enoyl-CoA <=> a trans-2-enoyl-CoA | intracellular | 5.3.3.8 | - | -
MNXR22911_i | H2O + a trans-2-enoyl-CoA <=> a (3R)-3-hydroxyacyl-CoA | intracellular | 4.2.1.119 | MetaCyc_GJI9_1184_MONOMER or MetaCyc_GJI9_2563_MONOMER or MetaCyc_GJI9_3865_MONOMER | -
MNXR22956_i | a cis-2-enoyl-CoA + H2O <=> a (3R)-3-hydroxyacyl-CoA | intracellular | 4.2.1.17 | MetaCyc_GJI9_1184_MONOMER or MetaCyc_GJI9_2563_MONOMER or MetaCyc_GJI9_3865_MONOMER or MetaCyc_GJI9_730_MONOMER or MetaCyc_GJI9_1179_MONOMER or MetaCyc_GJI9_3061_MONOMER | -
MNXR22800_i | 2 a biotinylated [BCCP monomer] <=> a biotinylated [BCCP dimer] | intracellular | - | - | -
MNXR22554_i | H(+) + urea + L-canaline <=> L-canavanine + H2O | intracellular | 3.5.3.1 | MetaCyc_GJI9_2946_MONOMER | -
MNXR49832_i | L-cysteine zwitterion + a [ThiI sulfur-carrier protein]-L-cysteine <=> a [ThiI sulfur-carrier protein]-S-sulfanylcysteine + L-alanine zwitterion | intracellular | 2.8.1.7 | MetaCyc_GJI9_1775_MONOMER or MetaCyc_GJI9_546_MONOMER | -
MNXR24016_i | a ThiI sulfur-carrier protein + AMP + a thiocarboxy-adenylated-[ThiS-Protein] <=> a [ThiI sulfur-carrier protein]-S-sulfanylcysteine + a carboxy-adenylated-[ThiS sulfur-carrier protein] | intracellular | - | - | -
MNXR21031_i | (5-hydroxyindol-3-yl)acetaldehyde + L-cysteine zwitterion <=> 5-hydroxyindole thiazolidine carboxylate + H2O | intracellular | - | - | -
MNXR62758_i | AMP + a [glycine-cleavage complex H protein] N6-lipoyl-L-lysine <=> an apo glycine-cleavage complex H protein + lipoyl-AMP(1-) | intracellular | 2.7.7.63 | MetaCyc_GJI9_1049_MONOMER or MetaCyc_GJI9_2743_MONOMER | -
MNXR63595_i | AMP + a [lipoyl-carrier protein] N6-lipoyl-L-lysine <=> lipoyl-AMP(1-) + lipoylprotein | intracellular | 2.7.7.63 | MetaCyc_GJI9_1049_MONOMER or MetaCyc_GJI9_2743_MONOMER | -
MNXR21687_i | 5'-deoxy-5'-fluoroadenosine + phosphate <=> 5-fluoro-5-deoxy-D-ribose-1-phosphate + adenine | intracellular | 2.4.2.1 | MetaCyc_GJI9_1422_MONOMER or MetaCyc_GJI9_1424_MONOMER | -
MNXR21667_i | 5'-chloro-5'-deoxyadenosine + phosphate <=> 5-chloro-5-deoxyribose 1-phosphate + adenine | intracellular | 2.4.2.1 | MetaCyc_GJI9_1422_MONOMER or MetaCyc_GJI9_1424_MONOMER | -
MNXR24137_i | uracil + an AP(apurinic or apyrimidinic) site created by glycosylic bond cleavage <=> a DNA with uracil | intracellular | 3.2.2.27 | MetaCyc_GJI9_3887_MONOMER | -
UDP-N-acetyl-D-glucosamine:undecaprenyl-phosphate N-acetyl-D-glucosamine phosphotransferase | UDP-N-acetyl-alpha-D-glucosamine(2-) + ditrans,octacis-undecaprenyl phosphate <=> N-acetyl-D-glucosaminyldiphospho-ditrans,octacis-undecaprenol + UMP(2-) | intracellular | 2.7.8.33 | MetaCyc_GJI9_3581_MONOMER | -
MNXR37391_i | ditrans,octacis-undecaprenyl phosphate + UDP-N-acetylmuramoyl-L-alanyl-γ-D-glutamyl-L-lysyl-D-alanine <=> N-acetylmuramoyl-L-alanyl-γ-D-glutamyl-L-lysyl- D-alanyl-diphosphoundecaprenol + UMP(2-) | intracellular | 2.7.8.13 | MetaCyc_GJI9_2549_MONOMER | -
MNXR62354_i | H(+) + N-acetylmuramoyl-L-alanyl-D-glutamyl-L-lysyl-D-alanine-diphosphoundecaprenyl-N-acetylglucosamine + UDP <=> N-acetylmuramoyl-L-alanyl-γ-D-glutamyl-L-lysyl- D-alanyl-diphosphoundecaprenol + UDP-N-acetyl-alpha-D-glucosamine(2-) | intracellular | 2.4.1.227 | MetaCyc_GJI9_2546_MONOMER | -
MNXR36198_i | UDP-N-acetylmuramoyl-L-alanyl-gamma-D-glutamyl-L-lysyl-D-alanyl-D-alanine(3-) + ditrans,octacis-undecaprenyl phosphate <=> undecaprenyldiphosphonato-N-acetylmuramoyl-L-alanyl-D-gamma-glutamyl-L-lysyl-D-alanyl-D-alanine + UMP(2-) | intracellular | 2.7.8.13 | MetaCyc_GJI9_2549_MONOMER | -
UDP-N-acetyl-D-mannosamine:N-acetyl-beta-D-glucosaminyldiphosphoundecaprenol beta-1,4-N-acetylmannosaminyltransferase | H(+) + UDP + N-acetyl-beta-D-mannosaminyl-(1->4)-N-acetyl-D-glucosaminyl undecaprenyl diphosphate <=> N-acetyl-D-glucosaminyldiphospho-ditrans,octacis-undecaprenol + UDP-N-acetyl-alpha-D-mannosamine | intracellular | 2.4.1.187 | MetaCyc_GJI9_3585_MONOMER | -
MNXR21181_i | 4 H2O + 2 a peptidoglycan dimer (mycobacteria) <=> H(+) + a peptidoglycan with L,D cross-links (mycobacteria) + 4 D-alanine zwitterion + ω, mono-trans,octa-cis-decaprenyl diphosphate | intracellular | - | - | -
UDP-N-acetylmuramoyl-L-alanyl-D-glutamyl-6-carboxy-L-lysyl-D-alanyl-D-alanine carboxypeptidase | D-alanine zwitterion + UDP-N-acetylmuramoyl-L-alanyl-D-glutamyl-meso-2,6-diaminoheptanedioate-D-alanine(4-) <=> UDP-N-acetylmuramoyl-L-alanyl-D-glutamyl-6-carboxy-L-lysyl-D-alanyl-D-alanine + H2O | intracellular | 3.4.17.8 | MetaCyc_GJI9_1434_MONOMER or MetaCyc_GJI9_1475_MONOMER or MetaCyc_GJI9_2838_MONOMER or MetaCyc_GJI9_3608_MONOMER | -
MNXR62278_i | H(+) + a peptidoglycan with D,D cross-link (S. aureus) + 4 D-alanine zwitterion + Undecaprenyl diphosphate <=> 2 a peptidoglycan dimer (S. aureus) + 3 H2O | intracellular | 3.4.16.4 | MetaCyc_GJI9_4100_MONOMER or MetaCyc_GJI9_14_MONOMER or MetaCyc_GJI9_1434_MONOMER or MetaCyc_GJI9_1475_MONOMER or MetaCyc_GJI9_2838_MONOMER or MetaCyc_GJI9_3608_MONOMER | -
MNXR62348_i | a peptidoglycan dimer (meso-diaminopimelate containing) + 2 H2O <=> a peptidoglycan with D,D cross-links (meso-diaminopimelate containing) + 2 D-alanine zwitterion + Undecaprenyl diphosphate | intracellular | 3.4.16.4 | MetaCyc_GJI9_4100_MONOMER or MetaCyc_GJI9_14_MONOMER or MetaCyc_GJI9_1434_MONOMER or MetaCyc_GJI9_1475_MONOMER or MetaCyc_GJI9_2838_MONOMER or MetaCyc_GJI9_3608_MONOMER | -
MNXR62358_i | H(+) + a peptidoglycan with D,D cross-link (E. faecium) + 4 D-alanine zwitterion + Undecaprenyl diphosphate <=> 2 a peptidoglycan dimer (E. faeciums) + 3 H2O | intracellular | 3.4.16.4 | MetaCyc_GJI9_4100_MONOMER or MetaCyc_GJI9_14_MONOMER or MetaCyc_GJI9_1434_MONOMER or MetaCyc_GJI9_1475_MONOMER or MetaCyc_GJI9_2838_MONOMER or MetaCyc_GJI9_3608_MONOMER | -
MNXR19851_i | D-alanine zwitterion + a N-acetylglucosamine--N-acetylmuramyl-(tetrapeptide) pyrophosphoryl-undecaprenol <=> a lipid II + H2O | intracellular | 3.4.16.4 | MetaCyc_GJI9_4100_MONOMER or MetaCyc_GJI9_14_MONOMER or MetaCyc_GJI9_1434_MONOMER or MetaCyc_GJI9_1475_MONOMER or MetaCyc_GJI9_2838_MONOMER or MetaCyc_GJI9_3608_MONOMER | -
MNXR35070_i | D-alanine zwitterion + UDP-N-acetylmuramoyl-L-alanyl-γ-D-glutamyl-L-lysyl-D-alanine <=> UDP-N-acetylmuramoyl-L-alanyl-gamma-D-glutamyl-L-lysyl-D-alanyl-D-alanine(3-) + H2O | intracellular | 3.4.17.14 | MetaCyc_GJI9_1434_MONOMER or MetaCyc_GJI9_1475_MONOMER or MetaCyc_GJI9_2838_MONOMER or MetaCyc_GJI9_3608_MONOMER | -
MNXR26369_i | H(+) + UDP-N-acetylmuramoyl-L-alanyl-gamma-D-glutamyl-L-lysyl-D-alanyl-D-alanine(3-) + ADP + phosphate <=> ATP + D-alanyl-D-alanine + UDP-N-acetylmuramoyl-L-alanyl-D-gamma-glutamyl-L-lysine(3-) | intracellular | 6.3.2.10 | MetaCyc_GJI9_2550_MONOMER | -
MNXR61525_i | undecaprenyldiphosphonato-N-acetyl-(N-acetylglucosaminyl)muramoyl-L-alanyl-gamma-D-glutamyl-L-lysyl-D-alanyl-D-alanine + peptidoglycan <=> peptidoglycan + Undecaprenyl diphosphate | intracellular | 2.4.1.129 | MetaCyc_GJI9_2333_MONOMER | -
MNXR64195_i | a prenyl-P-P-GlcNAc-ManNAc-P-Gro-(P-Gro)m-(Glc)n + peptidoglycan <=> a peptidoglycan-P-GlcNAc-ManNAc-P-Gro-(P-Gro)m(Glc)n + ditrans,octacis-undecaprenyl phosphate | intracellular | 2.7.8.- | - | -
MNXR63920_i | H(+) + a peptidoglycan dimer (meso-diaminopimelate containing) + Undecaprenyl diphosphate <=> 2 N-acetylmuramoyl-L-alanyl-D-glutamyl-meso-2,6-diaminopimelyl-D-alanyl-D-alanine-diphosphoundecaprenyl-N-acetylglucosamine | intracellular | 2.4.1.129 | MetaCyc_GJI9_2552_MONOMER | -
aryl-sulfate sulfohydrolase | H(+) + phenol + sulfate <=> aryl sulfate + H2O | intracellular | 3.1.6.1 | MetaCyc_GJI9_462_MONOMER | -
MNXR61487_i | a DNA containing 6-O-methylguanine + peptidyl-cysteine <=> DNA (without 6-O-methylguanine) + a protein-S-methyl-L-cysteine | intracellular | 2.1.1.63 | MetaCyc_GJI9_671_MONOMER | -
phosphate-monoester phosphohydrolase | a primary alcohol + phosphate <=> phosphate monoester (0) + H2O | intracellular | 3.1.3.1, 3.1.3.2 | MetaCyc_GJI9_1093_MONOMER | -
MNXR63889_i | H(+) + ADP + 3-(3-sn-phosphatidyl)-sn-glycerol 1-phosphate <=> ATP + sn-glycerol 3-phosphate(2-) | intracellular | - | MetaCyc_GJI9_434_MONOMER | -
MNXR63856_i | sn-glycerol 1-phosphate(2-) + a diacylglycerol prolipoprotein <=> a prolipoprotein + sn-glycerol 3-phosphate(2-) | intracellular | - | MetaCyc_GJI9_1146_MONOMER or MetaCyc_GJI9_3508_MONOMER | -
MNXR61799_i | a prolipoprotein + H2O <=> a cleaved lipoprotein signal peptide + lipoprotein | intracellular | 3.4.23.36 | MetaCyc_GJI9_2525_MONOMER | -
citrate hydroxymutase | isocitrate(3-) <=> citrate | intracellular | 4.2.1.3 | BpOF4_19280 | -
3-isopropylmalate dehydratase | (2S)-2-isopropylmalate(2-) <=> (2R,3S)-3-isopropylmalate(2-) | intracellular | 4.2.1.33 | BpOF4_03000 or BpOF4_02995 or MetaCyc_GJI9_3027_MONOMER or MetaCyc_GJI9_3028_MONOMER | -
MNXR22021_i | H2O + salicyl-6-hydroxy-2-cyclohexene-on-oyl <=> H(+) + salicyl alcohol + 6-hydroxy-2-cyclohexen-one-carboxylate | intracellular | 3.1.1.1 | MetaCyc_GJI9_2833_MONOMER or MetaCyc_GJI9_3477_MONOMER or MetaCyc_GJI9_3478_MONOMER | -
MNXR22022_i | H2O + benzyl-6-hydroxy-2-cyclohexene-on-oyl <=> H(+) + benzyl alcohol + 6-hydroxy-2-cyclohexen-one-carboxylate | intracellular | 3.1.1.1 | MetaCyc_GJI9_2833_MONOMER or MetaCyc_GJI9_3477_MONOMER or MetaCyc_GJI9_3478_MONOMER | -
ATP:1,6-anhydro-N-acetylmuramate 6-phosphotransferase | H2O + 1,6-anhydro-N-acetyl-beta-muramate + ATP <=> H(+) + N-acetyl-beta-muramate 6-phosphate + ADP | intracellular | 2.7.1.170 | - | -
RXN-14026 | CMP + H2O <=> cytidine + phosphate | intracellular | - | MetaCyc_GJI9_665_MONOMER | -
MNXR19648_i | an AP(apurinic or apyrimidinic) site created by glycosylic bond cleavage <=> AP site removed from DNA | intracellular | 3.1.21.2 | MetaCyc_GJI9_1222_MONOMER | -
MNXR62124_i | (S)-4,5-dihydroxypentane-2,3-dione <=> (2R,4S)-2-methyl-2,4-dihydroxydihydrofuran-3-one | intracellular | - | - | -
MNXR62125_i | H2O + (2R,4S)-2-methyl-2,4-dihydroxydihydrofuran-3-one <=> (2R,4S)-2-methyltetrahydrofuran-2,3,3,4-tetrol | intracellular | - | - | -
MNXR24139_i | an AP(apurinic or apyrimidinic) site created by glycosylic bond cleavage <=> a damaged DNA (purine or pyrimidine) | intracellular | 3.2.2.23 | MetaCyc_GJI9_3094_MONOMER | -
MNXR20567_i | H(+) + N-acetyl-D-glucosamine 6-phosphate + ADP <=> N-acetyl-beta-D-glucosamine + ATP | intracellular | 2.7.1.59 | MetaCyc_GJI9_1274_MONOMER | -
ATP:D-hexose 6-phosphotransferase | H(+) + D-hexose 6-phosphate + ADP <=> D-hexose + ATP | intracellular | 2.7.1.1 | MetaCyc_GJI9_1274_MONOMER | -
MNXR24190_i | a 3' half-tRNA molecule with a hydroxyl on its 5' end <=> a ligated tRNA | intracellular | 6.5.1.- | MetaCyc_GJI9_3234_MONOMER | -
MNXR2316_i | (6R)-5,10-methenyltetrahydrofolate + ADP + phosphate <=> (6S)-5-formyltetrahydrofolate(2-) + ATP | intracellular | 6.3.3.2 | MetaCyc_GJI9_1261_MONOMER | -
RXN-14006 | S-methyl-5-thio-D-ribulose 1-phosphate(2-) <=> 1-methylthio-xylulose 5-phosphate: C6H11O7PS | intracellular | - | - | -
MNXR63873_i | single-stranded DNA <=> a short RNA Segment | intracellular | 2.7.7.- | MetaCyc_GJI9_4192_MONOMER or MetaCyc_GJI9_4194_MONOMER or MetaCyc_GJI9_1212_MONOMER | -
MNXR63102_i | H2O + (R)-4-hydroxymandelonitrile beta-D-glucoside <=> beta-D-glucose + hydrogen cyanide + 4-hydroxybenzaldehyde | intracellular | 3.2.1.21 | MetaCyc_GJI9_2065_MONOMER | -
MNXR19791_i | beta-D-glucose + a 1,4-β-D-glucan <=> a 1,4-β-D-glucan | intracellular | 3.2.1.74 | MetaCyc_GJI9_2065_MONOMER | -
MNXR23025_i | H2O + cis-beta-D-glucosyl-2-hydroxycinnamate <=> beta-D-glucose + cis-2-coumarate | intracellular | 3.2.1.21 | MetaCyc_GJI9_2065_MONOMER | -
MNXR63103_i | H2O + linustatin <=> beta-D-glucose + linamarin | intracellular | 3.2.1.21 | MetaCyc_GJI9_2065_MONOMER | -
cellobiose glucohydrolase | 2 beta-D-glucose <=> beta-cellobiose + H2O | intracellular | 3.2.1.108, 3.2.1.21, 3.2.1.74 | MetaCyc_GJI9_2065_MONOMER | -
MNXR63104_i | H2O + neolinustatin <=> beta-D-glucose + lotaustralin | intracellular | 3.2.1.21 | MetaCyc_GJI9_2065_MONOMER | -
MNXR49061_i | beta-D-glucose + a non glucosylated glucose acceptor <=> beta-D-glucoside + H2O | intracellular | 3.2.1.21 | MetaCyc_GJI9_2065_MONOMER | -
MNXR24841_i | H2O + alpha,alpha-trehalose 6-phosphate(2-) <=> beta-D-glucose + beta-D-glucose 6-phosphate(2-) | intracellular | 3.2.1.93 | MetaCyc_GJI9_520_MONOMER | -
MNXR20531_i | H2O + maltose 6'-phosphate(2-) <=> beta-D-glucose + beta-D-glucose 6-phosphate(2-) | intracellular | 3.2.1.122 | MetaCyc_GJI9_1028_MONOMER | -
MNXR11325_i | H(+) + GMP(3-) + adenosylcobalamin 5'-phosphate <=> adenosylcobinamide-GDP + alpha-ribazole 5'-phosphate(2-) | intracellular | 2.7.8.26 | MetaCyc_GJI9_1495_MONOMER | -
MNXR49662_i | cellodextrin <=> cellulose + H2O | intracellular | 3.2.1.4 | MetaCyc_GJI9_3075_MONOMER | -
MNXR61899_i | cellulose + UDP <=> cellulose + UDP-D-glucose(2-) | intracellular | 2.4.1.12 | MetaCyc_GJI9_2057_MONOMER | -
MNXR64194_i | a prenyl-P-P-GlcNAc-ManNAc-P-Gro-(P-Gro)m-(Glc)n + UDP <=> a prenyl-P-P-GlcNAc-ManNAc-P-Gro-(P-Gro)n + UDP-D-glucose(2-) | intracellular | 2.4.1.52 | - | -
MNXR24798_i | a prenyl-P-P-GlcNAc-ManNAc-P-Gro-(P-Gro)n + CDP-glycerol(2-) <=> a prenyl-P-P-GlcNAc-ManNAc-P-Gro-(P-Gro)n + CMP | intracellular | 2.7.8.12 | - | -
MNXR63871_i | ADP + single-stranded DNA + phosphate <=> a supercoiled duplex DNA + ATP | intracellular | - | MetaCyc_GJI9_423_MONOMER or MetaCyc_GJI9_870_MONOMER or MetaCyc_GJI9_1510_MONOMER or MetaCyc_GJI9_1594_MONOMER or MetaCyc_GJI9_2235_MONOMER or MetaCyc_GJI9_2486_MONOMER or MetaCyc_GJI9_2782_MONOMER or MetaCyc_GJI9_3996_MONOMER | -
MNXR9190_i | a tRNA pseudouridine55 <=> a tRNA uridine55 | intracellular | 5.4.99.25 | MetaCyc_GJI9_1478_MONOMER | -
MNXR64193_i | H(+) + 6-O-(1-glycerylphosphonato)-N-acetyl-beta-D-mannosaminyl-(1->4)-N-acetyl-beta-D-glucosaminyl undecaprenyl diphosphate + CMP <=> N-acetyl-beta-D-mannosaminyl-(1->4)-N-acetyl-D-glucosaminyl undecaprenyl diphosphate + CDP-glycerol(2-) | intracellular | 2.7.8.- | - | -
MNXR58022_i | H2O + 1D-myo-inositol 6-phosphate(2-) <=> myo-inositol + phosphate | intracellular | 3.1.3.25 | MetaCyc_GJI9_2609_MONOMER | -
MNXR62244_i | myo-inositol + phosphate <=> 1D-myo-inositol (5)-monophosphate + H2O | intracellular | 3.1.3.25 | MetaCyc_GJI9_2609_MONOMER | -
MNXR37344_i | H2O + myo-inositol monophosphate <=> myo-inositol + phosphate | intracellular | 3.1.3.25 | MetaCyc_GJI9_2609_MONOMER | -
MNXR63326_i | H2O + 1D-myo-inositol (2) monophosphate <=> myo-inositol + phosphate | intracellular | - | - | -
MNXR61929_i | cyclobutadipyrimidine <=> DNA-Adjacent-Pyrimidines | intracellular | 4.1.99.3 | MetaCyc_GJI9_2597_MONOMER | -
MNXR62778_i | H(+) + H2O + N-methylmyosmine <=> H(+) + pseudooxynicotine | intracellular | - | - | -
MNXR49336_i | peptidylproline (ω = 180) <=> peptidylproline (ω = 0) | intracellular | 5.2.1.8 | MetaCyc_GJI9_207_MONOMER or MetaCyc_GJI9_1447_MONOMER or MetaCyc_GJI9_3024_MONOMER | -
MNXR24206_i | an insertion sequence element IS30 <=> an insertion sequence IS30 with integrated transposon | intracellular | 2.7.7.- | MetaCyc_GJI9_4344_MONOMER or MetaCyc_GJI9_4389_MONOMER or MetaCyc_GJI9_4029_MONOMER or MetaCyc_GJI9_4062_MONOMER or MetaCyc_GJI9_4128_MONOMER or MetaCyc_GJI9_4129_MONOMER or MetaCyc_GJI9_4165_MONOMER or MetaCyc_GJI9_4166_MONOMER or MetaCyc_GJI9_4201_MONOMER or MetaCyc_GJI9_4256_MONOMER or MetaCyc_GJI9_205_MONOMER or MetaCyc_GJI9_206_MONOMER or MetaCyc_GJI9_343_MONOMER or MetaCyc_GJI9_416_MONOMER or MetaCyc_GJI9_417_MONOMER or MetaCyc_GJI9_467_MONOMER or MetaCyc_GJI9_856_MONOMER or MetaCyc_GJI9_857_MONOMER or MetaCyc_GJI9_1074_MONOMER or MetaCyc_GJI9_1174_MONOMER or MetaCyc_GJI9_1329_MONOMER or MetaCyc_GJI9_1330_MONOMER or MetaCyc_GJI9_1606_MONOMER or MetaCyc_GJI9_1911_MONOMER or MetaCyc_GJI9_2586_MONOMER or MetaCyc_GJI9_2587_MONOMER or MetaCyc_GJI9_2687_MONOMER or MetaCyc_GJI9_2688_MONOMER or MetaCyc_GJI9_2705_MONOMER or MetaCyc_GJI9_2706_MONOMER or MetaCyc_GJI9_2969_MONOMER or MetaCyc_GJI9_3180_MONOMER or MetaCyc_GJI9_3352_MONOMER or MetaCyc_GJI9_3639_MONOMER or MetaCyc_GJI9_3640_MONOMER or MetaCyc_GJI9_3702_MONOMER or MetaCyc_GJI9_3715_MONOMER or MetaCyc_GJI9_3719_MONOMER or MetaCyc_GJI9_3927_MONOMER or MetaCyc_GJI9_3928_MONOMER | -
MNXR62032_i | (S)-methylmalonyl-CoA <=> (R)-methylmalonyl-CoA | intracellular | 5.1.99.1 | - | -
MNXR20475_i | H(+) + a kanamycin-3-phosphate + ADP <=> kanamycins + ATP | intracellular | 2.7.1.95 | MetaCyc_GJI9_962_MONOMER or MetaCyc_GJI9_1953_MONOMER | -
MNXR63918_i | H2O + 3-trans,5-cis-tetradecadienoyl-CoA <=> H(+) + CoA + 3-trans,5-cis-tetradecadienoate | intracellular | 3.1.2.- | - | -
MNXR63919_i | 3-trans,5-cis-tetradecadienoyl-CoA <=> 2-trans,5-cis-tetradecadienoyl-CoA | intracellular | - | - | -
MNXR24269_i | H2O + 2-trans,5-cis-tetradecadienoyl-CoA <=> 3-hydroxy-5-cis-tetradecenoyl-CoA | intracellular | - | MetaCyc_GJI9_1184_MONOMER or MetaCyc_GJI9_2563_MONOMER or MetaCyc_GJI9_3865_MONOMER | -
MNXR20621_i | 2 H2O + 2 a phenoxyl radical of a phenolic donor <=> a phenolic donor + hydrogen peroxide | intracellular | 1.11.1.7 | MetaCyc_GJI9_3866_MONOMER | -
MNXR62919_i | H2O + phosphatidylglycerophosphate (1-octadecenoyl(9Z), 2-palmitoyl) <=> phosphate + 1-18:1-2-16:0-phosphatidylglycerol | intracellular | 3.1.3.27 | MetaCyc_GJI9_1289_MONOMER or MetaCyc_GJI9_3253_MONOMER or MetaCyc_GJI9_3408_MONOMER | -
MNXR23438_i | H2O + 7H-purine <=> 2 H(+) + 8-hydroxypurine | intracellular | - | - | -
MNXR23439_i | H2O + 8-hydroxypurine <=> 6,8-dihydroxypurine | intracellular | - | - | -
MNXR23436_i | H2O + hypoxanthine <=> 6,8-dihydroxypurine | intracellular | - | - | -
MNXR63612_i | H2O + 6,8-dihydroxypurine <=> 4 H(+) + urate | intracellular | - | - | -
MNXR24149_i | H2O + phenylhydantoin <=> corresponding carbamoyl amino acid | intracellular | 3.5.2.- | MetaCyc_GJI9_238_MONOMER | -
MNXR48354_i | a tRNA pseudouridine38-40 <=> a tRNA uridine38-40 | intracellular | 5.4.99.12 | MetaCyc_GJI9_164_MONOMER | -
MNXR20666_i | H2O + a protein-L-tyrosine phosphate <=> a [protein]-L-tyrosine + phosphate | intracellular | 3.1.3.48 | MetaCyc_GJI9_3808_MONOMER | -
MNXR62226_i | glycolaldehyde + 2-amino-6-(hydroxymethyl)-7,8-dihydropteridin-4-ol <=> 7,8-dihydromonapterin | intracellular | 4.1.2.25 | MetaCyc_GJI9_91_MONOMER | -
MNXR22478_i | starch + H2O <=> a large-branched glucan | intracellular | 3.2.1.1 | MetaCyc_GJI9_884_MONOMER or MetaCyc_GJI9_3637_MONOMER or MetaCyc_GJI9_3652_MONOMER or MetaCyc_GJI9_3755_MONOMER | -
MNXR61838_i | ATP + double-stranded DNA <=> a negatively supercoiled DNA + ADP + phosphate | intracellular | 5.99.1.3 | MetaCyc_GJI9_6_MONOMER or MetaCyc_GJI9_7_MONOMER | -
MNXR20040_i | a negatively supercoiled DNA <=> a relaxed DNA | intracellular | 5.99.1.2 | MetaCyc_GJI9_4279_MONOMER or MetaCyc_GJI9_4280_MONOMER or MetaCyc_GJI9_1698_MONOMER or MetaCyc_GJI9_1699_MONOMER or MetaCyc_GJI9_2832_MONOMER or MetaCyc_GJI9_3923_MONOMER or MetaCyc_GJI9_2459_MONOMER | -
MNXR19579_i | H(+) + a protein N-phospho-L-histidine + ADP <=> ATP + a [protein]-L-histidine | intracellular | 2.7.13.3 | MetaCyc_GJI9_887_MONOMER or MetaCyc_GJI9_2087_MONOMER or MetaCyc_GJI9_3529_MONOMER | -
MNXR24194_i | a DNA segment <=> a DNA segment in reverse orientation | intracellular | 5.99.1.- | MetaCyc_GJI9_4423_MONOMER or MetaCyc_GJI9_4430_MONOMER or MetaCyc_GJI9_1420_MONOMER or MetaCyc_GJI9_2376_MONOMER or MetaCyc_GJI9_2457_MONOMER | -
MNXR20792_i | (S)-4,5-dihydroxypentane-2,3-dione <=> (2S,4S)-2-methyl-2,4-dihydroxydihydrofuran-3-one | intracellular | - | - | -
MNXR20794_i | H2O + (2S,4S)-2-methyl-2,4-dihydroxydihydrofuran-3-one <=> (2S,4S)-2-methyl-2,3,3,4-tetrahydroxytetrahydrofuran | intracellular | - | - | -
MNXR56106_i | H(+) + picolinate + H2O <=> 2-aminomuconic 6-semialdehyde | intracellular | - | - | -
MNXR63002_i | 2-Hydroxy-2,4-pentadienoate <=> (3Z)-2-oxopent-3-enoate | intracellular | - | - | -
MNXR24096_i | H(+) + 3-isopropenyl-6-oxoheptanoate <=> 7-hydroxy-4-isopropenyl-7-methyloxepan-2-one | intracellular | 1.14.13.105 | - | -
MNXR63184_i | 2-acylglycerol <=> a monoacylglycerol | intracellular | - | - | -
MNXR61873_i | H2O + N-substituted aminoacyl-tRNA <=> an N-substituted amino acid + polynucleotide | intracellular | 3.1.1.29 | MetaCyc_GJI9_64_MONOMER | -
MNXR63853_i | polynucleotide <=> tRNA containing 5,6-dihydrouridine | intracellular | - | MetaCyc_GJI9_440_MONOMER | -
MNXR62606_i | H2O + Asn-tRNA(Asn) <=> 2 H(+) + L-asparagine zwitterion + tRNA(Asn) | intracellular | 3.1.1.29 | MetaCyc_GJI9_64_MONOMER | -
MNXR24228_i | GlcNAc-1,6-anhMurNAc-L-Ala-γ-D-Glu-DAP-D-Ala + H2O <=> N-acetyl-β-D-glucosamine(anhydrous)-N-acetylmuramate + L-alanyl-gamma-D-glutamyl-meso-diaminopimelate-D-alanine | intracellular | 3.5.1.28 | MetaCyc_GJI9_2019_MONOMER or MetaCyc_GJI9_2049_MONOMER or MetaCyc_GJI9_3588_MONOMER or MetaCyc_GJI9_3647_MONOMER | -
MNXR61727_i | H2O + a (1→4)-β-D-xylan <=> xylotetraose | intracellular | 3.2.1.8 | MetaCyc_GJI9_3645_MONOMER | -
MNXR61705_i | H2O + xylotetraose <=> beta-D-xylose | intracellular | 3.2.1.37 | - | -
MNXR20037_i | a cis-Δ3-decenoyl-[acp] <=> a trans-Δ2-decenoyl-[acp] | intracellular | 5.3.3.14 | - | -
beta-Lactamhydrolase | beta-lactam + H2O <=> a substituted β-amino acid | intracellular | 3.5.2.6 | MetaCyc_GJI9_3616_MONOMER | -
MNXR20822_i | a (R)-3-hydroxycerotoyl-[acp] <=> a trans-hexacos-2-enoyl-[acp] + H2O | intracellular | 2.3.1.- | - | -
MNXR55552_i | H(+) + guanosine 3',5'-bis(diphosphate) + AMP <=> ATP + GDP(2-) | intracellular | 2.7.6.5 | MetaCyc_GJI9_821_MONOMER or MetaCyc_GJI9_2799_MONOMER | -
MNXR63988_i | H2O + dGDP + an oxidized NrdH glutaredoxin-like protein <=> GDP(2-) + a reduced NrdH glutaredoxin-like protein | intracellular | 1.17.4.- | - | -
MNXR63987_i | H2O + dADP + an oxidized NrdH glutaredoxin-like protein <=> ADP + a reduced NrdH glutaredoxin-like protein | intracellular | 1.17.4.- | - | -
MNXR62119_i | CDP + an oxidized NrdH glutaredoxin-like protein <=> H2O + dCDP + a reduced NrdH glutaredoxin-like protein | intracellular | 1.17.4.- | - | -
MNXR63986_i | UDP + a reduced NrdH glutaredoxin-like protein <=> H2O + dUDP + an oxidized NrdH glutaredoxin-like protein | intracellular | 1.17.4.- | - | -
MNXR19906_i | cleaved repressor LexA <=> repressor LexA | intracellular | 3.4.21.88 | MetaCyc_GJI9_2349_MONOMER | -
MNXR21193_i | 2 H(+) + (5R)-5,6-dihydro-5-(thymidin-7-yl)thymidine (in DNA) <=> thymidylyl-(3'-5')-thymidylate (in DNA) | intracellular | 4.1.99.14 | MetaCyc_GJI9_2739_MONOMER | -
MNXR24324_i | AMP + RNase II substrate with no poly-A tail <=> RNase II poly-A substrate mRNA | intracellular | 3.1.13.1 | MetaCyc_GJI9_1619_MONOMER | -
MNXR9339_i | H2O + adenosylcobalamin 5'-phosphate <=> adenosylcobalamin + phosphate | intracellular | 3.1.3.73 | - | -
MNXR62102_i | ATP + cob(I)yrinate a,c-diamide <=> adenosylcob(III)yrinate a,c-diamide + triphosphate(4-) | intracellular | 2.5.1.17 | MetaCyc_GJI9_1498_MONOMER | -
MNXR24544_i | a (R)-3-hydroxylignoceroyl-[acp] <=> a trans-tetracos-2-enoyl-[acp] + H2O | intracellular | 2.3.1.- | - | -
MNXR20028_i | a 3'-terminal unsaturated sugar + a 5'-phosphopolynucleotide <=> a DNA containing abasic site | intracellular | 4.2.99.18 | MetaCyc_GJI9_1603_MONOMER | -
MNXR24494_i | a (R)-3-hydroxyarachidoyl-[acp] <=> a trans-eicos-2-enoyl-[acp] + H2O | intracellular | 2.3.1.- | - | -
BIOMASS_REACTION | glycine + L-tyrosine zwitterion + L-aspartate(1-) + L-lysinium(1+) + L-threonine zwitterion + L-isoleucine zwitterion + L-leucine zwitterion + L-valine zwitterion + L-argininium(1+) + L-asparagine zwitterion + glutamate(1-) + L-glutamine zwitterion + L-proline + L-histidine zwitterion + L-alanine zwitterion + L-serine + L-cysteine zwitterion + L-methionine zwitterion + L-phenylalanine + L-tryptophan zwitterion + AMP + GMP(3-) + CMP + UMP(2-) + dAMP + dGMP(2-) + dCMP(2-) + dTMP + glycogen + ATP => ADP + phosphate + biomass | biomass | - | - | -
MNXR20651_i | ATP + long chain polyphosphate <=> long chain polyphosphate + ADP | intracellular | 2.7.4.1 | MetaCyc_GJI9_1228_MONOMER | -
MNXR19827_i | polypeptide <=> 2 polypeptide | intracellular | 3.4.11.-, 3.4.11.2, 3.4.21.- | MetaCyc_GJI9_3984_MONOMER | -
MNXR61766_i | H2O + protein polypeptide chain <=> aspartate(1-) + protein polypeptide chain | intracellular | 3.4.19.5 | MetaCyc_GJI9_724_MONOMER | -
Phosphoprotein phosphohydrolase | H2O + a phosphoprotein <=> protein polypeptide chain + phosphate | intracellular | 3.1.3.16 | MetaCyc_GJI9_2497_MONOMER | -
ATP:protein phosphotransferase | ATP + protein polypeptide chain <=> a phosphoprotein + ADP | intracellular | 2.7.1.13, 2.7.11.1, 2.7.11.10, 2.7.11.11, 2.7.11.12, 2.7.11.13, 2.7.11.17, 2.7.11.21, 2.7.11.22, 2.7.11.24, 2.7.11.25, 2.7.11.30, 2.7.11.8, 2.7.11.9, 2.7.12.1, 2.7.12.2 | MetaCyc_GJI9_2915_MONOMER or MetaCyc_GJI9_78_MONOMER or MetaCyc_GJI9_678_MONOMER or MetaCyc_GJI9_2111_MONOMER or MetaCyc_GJI9_2496_MONOMER or MetaCyc_GJI9_3509_MONOMER or MetaCyc_GJI9_272_MONOMER or MetaCyc_GJI9_1436_MONOMER | -
MNXR63593_i | hydrogen peroxide + 2 Betanidin <=> betanidin quinone + 2 H2O + Betanidin | intracellular | 1.11.1.7 | MetaCyc_GJI9_3866_MONOMER | -
MNXR20759_i | H(+) + 5-(methylsulfanyl)-2,3-dioxopentyl phosphate(2-) <=> 5-(methylsulfanyl)-2,3-dioxopentyl phosphate(2-) | intracellular | 5.3.2.5 | MetaCyc_GJI9_1405_MONOMER | -